maranas_iVS941_09292015.sbml3 (dengxiao01/model_contorl): Cofactor and Prosthetic Group Biosynthesis
Organism: Methanosarcina acetivorans C2A
38 reactions and 35 genes.
The model file names no subsystems; reactions are grouped by the subsystem or pathway that their identifiers have in BiGG, VMH, KEGG or MetaCyc, so a group may be only a fragment of its pathway.

- ATP + 5-(2-hydroxyethyl)-4-methylthiazole => H(+) + ADP + 4-methyl-5-(2-phosphooxyethyl)-thiazole in the cytoplasm. mnxr100611c3 (EC 2.7.1.50), encoded by thiM.
- 4-amino-2-methyl-5-(diphosphooxymethyl)pyrimidine + H(+) + 4-methyl-5-(2-phosphooxyethyl)-thiazole => diphosphate + thiamine phosphate in the cytoplasm. mnxr188922c3 (EC 2.5.1.3), encoded by thiE.
- H(+) + ADP + thiamine phosphate <=> ATP + thiamine in the cytoplasm. mnxr104898c3 (EC 2.7.1.89), no gene assigned.
- thiamine diphosphate + ADP <=> ATP + thiamine phosphate in the cytoplasm. mnxr104907c3 (EC 2.7.4.16, 2.7.4.9), encoded by thiL or MA_RS21890.
- H(+) + N-[(R)-4-phosphopantothenoyl]-L-cysteine => CO2 + (R)-4'-phosphopantetheine in the cytoplasm. mnxr103098c3 (EC 4.1.1.36), encoded by coaBC.
- iminosuccinate + dihydroxyacetone phosphate => H(+) + quinolinate + phosphate + 2 H2O in the cytoplasm. mnxr103400c3 (EC 2.5.1.72), encoded by nadA or nadA.
- 5-phospho-alpha-D-ribose 1-diphosphate + 2 H(+) + quinolinate => nicotinate beta-D-ribonucleotide + diphosphate + CO2 in the cytoplasm. mnxr188515c3 (EC 2.4.2.19), encoded by MA_RS01710.
- O-phospho-L-threonine + H(+) => CO2 + (R)-1-aminopropan-2-yl phosphate in the cytoplasm. mnxr104843c3 (EC 4.1.1.81), encoded by hisC or cobD.
- (4R,5S)-dethiobiotin + 2 sulfur <=> hydrogen sulfide + H(+) + biotin in the cytoplasm. mnxr138148c3 (EC 2.8.1.6), encoded by pylB.
- L-Glutamyl-tRNA(Glu) + NADPH => (S)-4-amino-5-oxopentanoate + NADP(+) + a tRNAglu in the cytoplasm. mnxr145076c3 (EC 1.2.1.70), encoded by hemA.
- (S)-4-amino-5-oxopentanoate => 5-aminolevulinate in the cytoplasm. mnxr99850c3 (EC 5.4.3.8), encoded by MA_RS00620 or hemL.
- 2 5-aminolevulinate => H(+) + porphobilinogen + 2 H2O in the cytoplasm. mnxr103095c3 (EC 4.2.1.24), encoded by hemB.
- 4 porphobilinogen + H2O => hydroxymethylbilane + 4 NH4(+) in the cytoplasm. mnxr100658c3 (EC 2.5.1.61, 4.3.1.8), encoded by hemC.
- hydroxymethylbilane => uroporphyrinogen III + H2O in the cytoplasm. mnxr105139c3 (EC 4.2.1.75), encoded by MA_RS15890.
- 2 (S)-S-adenosyl-L-methionine + 6 H(+) + uroporphyrinogen III => 2 S-adenosyl-L-homocysteine + Precorrin 2 in the cytoplasm. mnxr189904c3 (EC 2.1.1.107), encoded by MA_RS03025 and cobA.
- (S)-S-adenosyl-L-methionine + 3-(all-trans-octaprenyl)benzene-1,2-diol <=> S-adenosyl-L-homocysteine + 2-methoxy-6-(all-trans-octaprenyl)phenol + H(+) in the cytoplasm. mnxr188581c3 (EC 2.1.1.222), encoded by MA_RS11170.
- Precorrin 2 + NAD(+) => NADH + 9 H(+) + sirohydrochlorin in the cytoplasm. mnxr146427c3 (EC 1.3.1.76), encoded by MA_RS03025 and cobA.
- Fe(2+) + sirohydrochlorin => siroheme + 2 H(+) in the cytoplasm. mnxr146433c3 (EC 4.99.1.4), encoded by MA_RS03025 and cobA.
- Precorrin 2 + Co(2+) => 11 H(+) + cobalt-precorrin-2 in the cytoplasm. mnxr153405c3 (EC 4.99.1.3), encoded by cfbA.
- (S)-S-adenosyl-L-methionine + cobalt-precorrin-2 => S-adenosyl-L-homocysteine + Cobalt-precorrin 3 in the cytoplasm. mnxr153225c3 (EC 2.1.1.151), encoded by MA_RS22255.
- (S)-S-adenosyl-L-methionine + Cobalt-precorrin 3 => S-adenosyl-L-homocysteine + Cobalt-precorrin 4 in the cytoplasm. mnxr153228c3 (EC 2.1.1.131), encoded by cobJ.
- deamido-NAD(+) + ATP + NH4(+) => diphosphate + H(+) + AMP + NAD(+) in the cytoplasm. mnxr188487c3 (EC 6.3.1.5, 6.3.5.1), encoded by nadE or MA_RS18420 or nadE.
- ATP + NAD(+) => H(+) + ADP + NADP(+) in the cytoplasm. mnxr101882c3 (EC 2.7.1.23), encoded by MA_RS17450.
- (6S)-5,6,7,8-tetrahydrofolate + NADP(+) <=> H(+) + 7,8-dihydrofolate + NADPH in the cytoplasm. mnxr190914c3 (EC 1.5.1.3, 1.5.1.5), no gene assigned.
- 2 H(+) + beta-nicotinamide D-ribonucleotide + AMP <=> NAD(+) + H2O in the cytoplasm. mnxr145755c3 (EC 3.6.1.22, 3.6.1.9), encoded by nudC.
- 2 protoporphyrin IX + 6 H2O <=> 2 protoporphyrinogen IX + 3 O2 in the cytoplasm. mnxr146109c3 (EC 1.3.3.4), encoded by MA_RS15555.
- Dihydroneopterin monophosphate + H2O => H(+) + a 7,8-dihydroneopterin + phosphate in the cytoplasm. mnxr151449c3 (EC 3.6.1.-), no gene assigned.
- 4-aminobenzoate + (7,8-dihydropterin-6-yl)methyl diphosphate => diphosphate + 7,8-dihydropteroate in the cytoplasm. mnxr151976c3 (EC 2.5.1.15), encoded by MA_RS10145 or folP.
- Cobalt-precorrin 6 + NADPH => NADP(+) + Cobalt-dihydro-precorrin 6 in the cytoplasm. mnxr153240c3 (EC 1.3.1.54), no gene assigned.
- 4-amino-5-hydroxymethyl-2-methylpyrimidine + ATP => 4-amino-2-methyl-5-(phosphooxymethyl)pyrimidine + H(+) + ADP in the cytoplasm. mnxr188235c3 (EC 2.7.1.49), encoded by thiD.
- 4-amino-2-methyl-5-(phosphooxymethyl)pyrimidine + ATP => 4-amino-2-methyl-5-(diphosphooxymethyl)pyrimidine + ADP in the cytoplasm. mnxr103045c3 (EC 2.7.4.7), encoded by thiD.
- (6R)-5,10-methylene-5,6,7,8-tetrahydrofolate + 3-methyl-2-oxobutanoate + H2O => (6S)-5,6,7,8-tetrahydrofolate + 2-dehydropantoate in the cytoplasm. mnxr188445c3 (EC 2.1.2.11), no gene assigned.
- GTP + H2O <=> H(+) + 7,8-dihydroneopterin 3'-triphosphate + formate in the cytoplasm. mnxr189646c3 (EC 3.5.4.16), encoded by mptA.
- adenosylcob(III)inamide + triphosphate <=> ATP + cob(I)inamide in the cytoplasm. mnxr190018c3 (EC 2.5.1.17), encoded by MA_RS10825.
- GTP + adenosylcob(III)inamide phosphate + H(+) => adenosylcob(III)inamide-GDP + diphosphate in the cytoplasm. mnxr190513c3 (EC 2.7.7.62), encoded by MA_RS04870.
- 3'-dephospho-CoA + ATP => H(+) + ADP + CoA in the cytoplasm. mnxr190944c3 (EC 2.7.1.24), encoded by MA_RS24305.
- (4R,5S)-dethiobiotin + 3 H(+) + ADP + phosphate <=> (7R,8S)-7,8-diammoniononanoate + CO2 + ATP in the cytoplasm. mnxr97180c3 (EC 6.3.3.3), no gene assigned.
- dimethylallyl diphosphate + isopentenyl diphosphate => (2E)-geranyl diphosphate + diphosphate in the cytoplasm. mnxr97512c3 (EC 2.5.1.1, 2.5.1.10, 2.5.1.29), encoded by MA_RS03185.